blankName (saracardoso/Metabolic_Models): O-glycan metabolism
Organism: Homo sapiens
19 reactions and 33 genes.

- [protein] + serine => [protein]-L-serine + H2O in the cytosol. MAR07197, no gene assigned. Closed in the default model.
- [protein]-L-serine + UDP-N-acetyl-D-galactosamine => H+ + Tn-antigen + UDP in the Golgi apparatus. MAR07436 (EC 2.4.1.41), encoded by GALNT16 or GALNTL5 or GALNT7 or GALNT18 or GALNT3 or GALNT12 or GALNT8 or GALNT15 or GALNT5 or GALNT6 or GALNT1 or GALNT2 or GALNT13 or GALNT14 or GALNT10 or GALNTL6 or GALNT11 or GALNT9 or GALNT17 or GALNT4 or POC1B-GALNT4. KEGG R05907; MetaNetX MNXR100001, MNXR109937.
- Tn-antigen + UDP-N-acetylglucosamine => core 3 + H+ + UDP in the Golgi apparatus. MAR07174 (EC 2.4.1.147), encoded by B3GNT6. KEGG R05909; MetaNetX MNXR96855.
- core 3 + UDP-N-acetylglucosamine => core 4 + H+ + UDP in the Golgi apparatus. MAR07175 (EC 2.4.1.148), encoded by GCNT3 or B3GNT6. KEGG R05915; MetaNetX MNXR96856.
- Tn-antigen + UDP-N-acetylglucosamine => G00031 + H+ + UDP in the Golgi apparatus. MAR07180 (EC 2.4.1.102), encoded by GCNT3 or GCNT4 or GCNT1. KEGG R05910; MetaNetX MNXR109938.
- G00031 + UDP-galactose => G00032 + H+ + UDP in the Golgi apparatus. MAR07181 (EC 2.4.1.-), encoded by B4GALT5. KEGG R07628; MetaNetX MNXR111230.
- CMP-N-acetylneuraminate + Tn-antigen => CMP + H+ + sialyl-Tn antigen in the Golgi apparatus. MAR07183 (EC 2.4.99.3), encoded by ST6GALNAC1. KEGG R05911; MetaNetX MNXR102026.
- Tn-antigen + UDP-galactose => H+ + T-antigen + UDP in the Golgi apparatus. MAR07438 (EC 2.4.1.122), encoded by C1GALT1 or C1GALT1C1. KEGG R05908; MetaNetX MNXR101800.
- CMP-N-acetylneuraminate + T-antigen => CMP + H+ + sialyl-T antigen in the Golgi apparatus. MAR07171 (EC 2.4.99.4), encoded by ST3GAL1 or ST3GAL4 or ST3GAL2. KEGG R05913; MetaNetX MNXR104147, MNXR108986.
- CMP-N-acetylneuraminate + sialyl-T antigen => CMP + disialyl-T antigen + H+ in the Golgi apparatus. MAR07172 (EC 2.4.99.3), encoded by ST6GALNAC1. KEGG R05914; MetaNetX MNXR102025, MNXR109939.
- T-antigen + UDP-N-acetylglucosamine => core 2 + H+ + UDP in the Golgi apparatus. MAR07440 (EC 2.4.1.102), encoded by GCNT3 or GCNT4 or GCNT1. MetaNetX MNXR96854.
- core 2 + UDP-N-acetylglucosamine => glcnac-alpha-1,4-core 2 + H+ + UDP in the Golgi apparatus. MAR08255 (EC 2.4.1.-), encoded by A4GNT. MetaNetX MNXR95131. Closed in the default model.
- T-antigen + UDP-N-acetylglucosamine => glcnac-alpha-1,4-core 1 + H+ + UDP in the Golgi apparatus. MAR08254 (EC 2.4.1.-), encoded by A4GNT. MetaNetX MNXR95130. Closed in the default model.
- Tn-antigen + UDP-N-acetyl-D-galactosamine => core 5 + H+ + UDP in the Golgi apparatus. MAR08256, no gene assigned. MetaNetX MNXR96858. Closed in the default model.
- Tn-antigen + UDP-N-acetylglucosamine => core 6 + H+ + UDP in the Golgi apparatus. MAR08257, encoded by GCNT1. MetaNetX MNXR96859.
- core 6 + UDP-galactose => F1alpha + H+ + UDP in the Golgi apparatus. MAR08258, no gene assigned. MetaNetX MNXR101801.
- Tn-antigen + UDP-N-acetyl-D-galactosamine => core 7 + H+ + UDP in the Golgi apparatus. MAR08260, no gene assigned. MetaNetX MNXR96860. Closed in the default model.
- Tn-antigen + UDP-galactose => core 8 + H+ + UDP in the Golgi apparatus. MAR08261, no gene assigned. MetaNetX MNXR96863. Closed in the default model.
- UDP-N-acetyl-D-galactosamine + Protein-Linked Serine Or Threonine Residue (O-Glycosylation Site) => H+ + Tn-antigen + UDP in the Golgi apparatus. Galnac Transferase, Golgi Apparatus (EC 2.4.1.41), encoded by GALNT7 or GALNT3 or GALNT12 or GALNT8 or GALNT15 or GALNT5 or GALNT6 or GALNT1 or GALNT2 or GALNT13 or GALNT14 or GALNT10 or GALNT11 or GALNT9 or GALNT4. PMID 10767557, 12417297, 12507512, 12634319, 15147861, 9765313. MetaNetX MNXR100001.